One subsystem of Path2Models BMID000000141693, a genome-scale metabolic model of Bifidobacterium longum subsp. infantis (strain ATCC 15697 / DSM 20088 / JCM 1222 / NCTC 11817 / S12): 63 reactions and 50 genes.
The model assigns no subsystems; reactions are grouped by the KEGG pathway of their KEGG reaction, so a group may be only a fragment of its pathway. Arrows are two-way because the pipeline did not curate directions.

1. ATP:pyruvate 2-O-phosphotransferase, EC 2.7.1.40
   pyruvate + ATP <-> H(+) + ADP + phosphoenolpyruvate  (intracellular)
   Genes: Blon_1745

2. GTP:pyruvate 2-O-phosphotransferase, EC 2.7.1.40
   H(+) + pyruvate + GTP <-> H(+) + GDP(2-) + phosphoenolpyruvate  (intracellular)
   Genes: Blon_1745

3. 2'-Deoxyguanosine 5'-diphosphate:oxidized-thioredoxin 2'-oxidoreductase, EC 1.17.4.1
   thioredoxin + GDP(2-) <-> thioredoxin disulfide + H2O + dGDP  (intracellular)
   Genes: Blon_2477 or Blon_2478

4. ATP:dGMP phosphotransferase, EC 2.7.4.12, 2.7.4.8
   dGDP + ADP <-> ATP + dGMP(2-)  (intracellular)
   Genes: Blon_0740

5. 2'-Deoxyguanosine 5'-triphosphate diphosphohydrolase, EC 3.5.4.25, 3.6.1.-, 3.6.1.19, 3.6.1.23, 3.6.1.55, 3.6.1.56
   H2O + dGTP(3-) <-> H(+) + diphosphate(3-) + dGMP(2-)  (intracellular)
   Genes: Blon_0412 or Blon_1489

6. 5-phosphoribosylamine:diphosphate phospho-alpha-D-ribosyltransferase (glutamate-amidating), EC 2.4.2.14
   H2O + L-glutamine zwitterion + 5-phosphoribosyl diphosphate <-> diphosphate(3-) + 5-phosphonato-D-ribosylaminium(1-) + L-glutamate  (intracellular)
   Genes: Blon_1958

7. Xanthosine-5'-phosphate:L-glutamine amido-ligase (AMP-forming), EC 6.3.4.1, 6.3.5.2
   H2O + 5'-xanthylate(2-) + ATP + L-glutamine zwitterion <-> 2 H(+) + diphosphate(3-) + GMP(3-) + AMP + L-glutamate  (intracellular)
   Genes: Blon_1723

8. 5'-Phosphoribosylformylglycinamide:L-glutamine amido-ligase (ADP-forming), EC 6.3.5.3
   H2O + ATP + L-glutamine zwitterion + N(2)-formyl-N(1)-(5-phospho-D-ribosyl)glycinamide(2-) <-> H(+) + 2-(Formamido)-N1-(5-prime-phosphoribosyl)acetamidine + ADP + L-glutamate + phosphate  (intracellular)
   Genes: Blon_1941

9. 2-(Formamido)-N1-(5-phosphoribosyl)acetamidine cyclo-ligase (ADP-forming), EC 6.3.3.1
   H(+) + ATP + 2-(Formamido)-N1-(5-prime-phosphoribosyl)acetamidine <-> H(+) + 5-amino-1-(5-phosphonato-D-ribosyl)imidazol-3-ium + ADP + phosphate  (intracellular)
   Genes: Blon_1959

10. 5-amino-1-(5-phospho-D-ribosyl)imidazole:carbon-dioxide ligase (ADP-forming), EC 6.3.4.18
   2 H(+) + 5-carboxylatoamino-1-(5-O-phosphonato-D-ribosyl)imidazole(3-) + ADP + phosphate <-> ATP + 5-amino-1-(5-phosphonato-D-ribosyl)imidazol-3-ium + bicarbonate  (intracellular)
   Genes: Blon_1980

11. Xanthosine-5'-phosphate:ammonia ligase (AMP-forming), EC 6.3.4.1, 6.3.5.2
   2 H(+) + diphosphate(3-) + GMP(3-) + AMP <-> NH4(+) + 5'-xanthylate(2-) + ATP  (intracellular)
   Genes: Blon_1723

12. Urea amidohydrolase, EC 3.5.1.5
   2 H(+) + urea + H2O <-> CO(2) + 2 NH4(+)  (intracellular)
   Genes: Blon_0110 or Blon_0111

13. IMP:NAD+ oxidoreductase, EC 1.1.1.205
   H(+) + NADH(2-) + 5'-xanthylate(2-) <-> IMP(2-) + H2O + NAD(+)  (intracellular)
   Genes: Blon_0584 or Blon_1052

14. IMP:L-aspartate ligase (GDP-forming), EC 6.3.4.4
   H(+) + IMP(2-) + L-aspartate(1-) + GTP <-> 2 H(+) + GDP(2-) + N(6)-(1,2-dicarboxylatoethyl)-AMP(4-) + phosphate  (intracellular)
   Genes: Blon_0123

15. N6-(1,2-dicarboxyethyl)AMP AMP-lyase (fumarate-forming), EC 4.3.2.2
   AMP + fumarate(2-) <-> N(6)-(1,2-dicarboxylatoethyl)-AMP(4-)  (intracellular)
   Genes: Blon_0681

16. ATP:GMP phosphotransferase, EC 2.7.4.8
   H(+) + GMP(3-) + ATP <-> GDP(2-) + ADP  (intracellular)
   Genes: Blon_0740

17. polyribonucleotide:phosphate guanylyltransferase, EC 2.7.7.8
   A 3'-phosphopolynucleotide + phosphate <-> GDP(2-) + A 3'-phosphopolynucleotide  (intracellular)
   Genes: Blon_2270

18. polyribonucleotide:phosphate adenylyltransferase, EC 2.7.7.8
   A 3'-phosphopolynucleotide + phosphate <-> A 3'-phosphopolynucleotide + ADP  (intracellular)
   Genes: Blon_2270

19. ATP:polynucleotide adenylyltransferase, EC 2.7.7.19, 2.7.7.48, 2.7.7.6
   ATP + A 3'-phosphopolynucleotide <-> diphosphate(3-) + A 3'-phosphopolynucleotide  (intracellular)
   Genes: Blon_2048 or Blon_2049 or Blon_2135 or Blon_2211

20. GTP:RNA guanylyltransferase (DNA-directed), EC 2.7.7.48, 2.7.7.6
   A 3'-phosphopolynucleotide + GTP <-> diphosphate(3-) + A 3'-phosphopolynucleotide  (intracellular)
   Genes: Blon_2048 or Blon_2049 or Blon_2135 or Blon_2211

21. Deoxyadenosine 5'-triphosphate:DNA deoxynucleotidyltransferase (DNA-directed), EC 2.7.7.7
   diphosphate(3-) + DNA <-> dATP + DNA  (intracellular)
   Genes: Blon_0003 or Blon_0160 or Blon_0175 or Blon_0741 or Blon_0808 or Blon_0817 or Blon_1015 or Blon_1249 or Blon_1743

22. 2'-Deoxyadenosine 5'-triphosphate:oxydized-thioredoxin 2'-oxidoreductase, EC 1.17.4.2
   thioredoxin + ATP <-> thioredoxin disulfide + H2O + dATP  (intracellular)
   Genes: Blon_0612

23. dATP:pyruvate 2-O-phosphotransferase, EC 2.7.1.40
   pyruvate + dATP <-> H(+) + dADP + phosphoenolpyruvate  (intracellular)
   Genes: Blon_1745

24. 2'-Deoxyadenosine 5'-diphosphate:oxidized-thioredoxin 2'-oxidoreductase, EC 1.17.4.1
   thioredoxin + ADP <-> thioredoxin disulfide + H2O + dADP  (intracellular)
   Genes: Blon_2477 or Blon_2478

25. ATP:dAMP phosphotransferase, EC 2.7.4.11, 2.7.4.3
   dADP + ADP <-> ATP + dAMP  (intracellular)
   Genes: Blon_2216

26. ATP:dADP phosphotransferase, EC 2.7.4.6
   ATP + dADP <-> dATP + ADP  (intracellular)
   Genes: Blon_1745

27. 2'-Deoxyguanosine 5'-triphosphate:oxydized-thioredoxin 2'-oxidoreductase, EC 1.17.4.2
   thioredoxin + GTP <-> thioredoxin disulfide + H2O + dGTP(3-)  (intracellular)
   Genes: Blon_0612

28. Deoxyguanosine 5'-triphosphate:DNA deoxynucleotidyltransferase (DNA-directed), EC 2.7.7.7
   diphosphate(3-) + DNA <-> dGTP(3-) + DNA  (intracellular)
   Genes: Blon_0003 or Blon_0160 or Blon_0175 or Blon_0741 or Blon_0808 or Blon_0817 or Blon_1015 or Blon_1249 or Blon_1743

29. dGTP triphosphohydrolase, EC 3.1.5.1
   H2O + dGTP(3-) <-> H(+) + triphosphate(4-) + 2'-deoxyguanosine  (intracellular)
   Genes: Blon_1996

30. dGTP:pyruvate 2-O-phosphotransferase, EC 2.7.1.40
   pyruvate + dGTP(3-) <-> H(+) + dGDP + phosphoenolpyruvate  (intracellular)
   Genes: Blon_1745

31. ATP:dGDP phosphotransferase, EC 2.7.4.6
   H(+) + ATP + dGDP <-> dGTP(3-) + ADP  (intracellular)
   Genes: Blon_1745

32. AMP:diphosphate phospho-D-ribosyltransferase, EC 2.4.2.7, 2.4.2.8
   adenine + 5-phosphoribosyl diphosphate <-> diphosphate(3-) + AMP  (intracellular)
   Genes: Blon_1160

33. IMP:diphosphate phospho-D-ribosyltransferase, EC 2.4.2.8
   hypoxanthine + 5-phosphoribosyl diphosphate <-> diphosphate(3-) + IMP(2-)  (intracellular)
   Genes: Blon_0548

34. Inosine 5'-triphosphate pyrophosphohydrolase, EC 3.6.1.-, 3.6.1.19, 3.6.1.8
   H2O + ITP(3-) <-> H(+) + diphosphate(3-) + IMP(2-)  (intracellular)
   Genes: Blon_0412 or Blon_1489

35. IMP 1,2-hydrolase (decyclizing), EC 2.1.2.3, 3.5.4.10
   IMP(2-) + H2O <-> 5-formamido-1-(5-phospho-D-ribosyl)imidazole-4-carboxamide(2-)  (intracellular)
   Genes: Blon_1164

36. 10-Formyltetrahydrofolate:5'-phosphoribosyl-5-amino-4-imidazolecarboxamide formyltransferase, EC 2.1.2.3
   10-formyltetrahydrofolate(2-) + 5-amino-1-(5-phospho-D-ribosyl)imidazole-4-carboxamide(2-) <-> 5-formamido-1-(5-phospho-D-ribosyl)imidazole-4-carboxamide(2-) + (6S)-5,6,7,8-tetrahydrofolate  (intracellular)
   Genes: Blon_1164 or Blon_0181 or Blon_1938

37. 5-formaminoimidazole-4-carboxamide-1-beta-D-ribofuranosyl 5'-monophosphate synthetase, EC 6.3.4.-
   ATP + 5-amino-1-(5-phospho-D-ribosyl)imidazole-4-carboxamide(2-) + formate <-> 5-formamido-1-(5-phospho-D-ribosyl)imidazole-4-carboxamide(2-) + ADP + phosphate  (intracellular)
   Genes: Blon_1164

38. 10-Formyltetrahydrofolate:5'-phosphoribosylglycinamide formyltransferase, EC 2.1.2.2
   H(+) + N(2)-formyl-N(1)-(5-phospho-D-ribosyl)glycinamide(2-) + (6S)-5,6,7,8-tetrahydrofolate <-> 10-formyltetrahydrofolate(2-) + N(1)-(5-phospho-D-ribosyl)glycinamide(1-)  (intracellular)
   Genes: Blon_1938 or Blon_0181 or Blon_1164

39. 5-Phospho-D-ribosylamine:glycine ligase (ADP-forming), EC 6.3.4.13
   H(+) + N(1)-(5-phospho-D-ribosyl)glycinamide(1-) + ADP + phosphate <-> glycine + ATP + 5-phosphonato-D-ribosylaminium(1-)  (intracellular)
   Genes: Blon_1960

40. 5'-Inosinate phosphoribohydrolase, EC 3.2.2.12
   hypoxanthine + D-ribose 5-phosphate <-> IMP(2-) + H2O  (intracellular)
   Genes: Blon_0548

41. XMP:pyrophosphate phosphoribosyltransferase, EC 2.4.2.22, 2.4.2.8
   9H-xanthine + 5-phosphoribosyl diphosphate <-> diphosphate(3-) + 5'-xanthylate(2-)  (intracellular)
   Genes: Blon_0548 or Blon_1617

42. GMP:diphosphate 5-phospho-alpha-D-ribosyltransferase, EC 2.4.2.22, 2.4.2.7, 2.4.2.8
   guanine + 5-phosphoribosyl diphosphate <-> diphosphate(3-) + GMP(3-)  (intracellular)
   Genes: Blon_0548 or Blon_1617 or Blon_1160

43. GTP diphosphohydrolase (diphosphate-forming), EC 3.5.4.25, 3.6.1.19, 3.6.1.55, 3.6.1.8, 3.6.1.9
   H2O + GTP <-> H(+) + diphosphate(3-) + GMP(3-)  (intracellular)
   Genes: Blon_0412 or Blon_1489

44. XTP pyrophosphohydrolase, EC 3.6.1.-, 3.6.1.19
   H(+) + diphosphate(3-) + 5'-xanthylate(2-) <-> XTP(3-) + H2O  (intracellular)
   Genes: Blon_0412 or Blon_1489

45. 2'-Deoxyinosine-5'-triphosphate pyrophosphohydrolase, EC 3.6.1.-, 3.6.1.19
   dITP + H2O <-> H(+) + diphosphate(3-) + dIMP  (intracellular)
   Genes: Blon_0412 or Blon_1489

46. 1-(5'-Phosphoribosyl)-5-amino-4-imidazolecarboxamide:pyrophosphate phosphoribosyltransferase, EC 2.4.2.7
   5-phosphoribosyl diphosphate + 5-amino-4-imidazolecarboxyamide <-> diphosphate(3-) + 5-amino-1-(5-phospho-D-ribosyl)imidazole-4-carboxamide(2-)  (intracellular)
   Genes: Blon_1160

47. 1-(5'-Phosphoribosyl)-5-amino-4-(N-succinocarboxamide)-imidazole AMP-lyase, EC 4.3.2.2
   (2S)-2-[5-amino-1-(5-O-phosphonato-beta-D-ribosyl)imidazole-4-carboxamido]succinate <-> 5-amino-1-(5-phospho-D-ribosyl)imidazole-4-carboxamide(2-) + fumarate(2-)  (intracellular)
   Genes: Blon_0681

48. ATP:GDP phosphotransferase, EC 2.7.4.6, 2.7.4.8
   H(+) + GTP + ADP <-> ATP + GDP(2-)  (intracellular)
   Genes: Blon_1745

49. ATP:D-ribose-5-phosphate diphosphotransferase, EC 2.7.6.1
   H(+) + AMP + 5-phosphoribosyl diphosphate <-> ATP + D-ribose 5-phosphate  (intracellular)
   Genes: Blon_0233 or Blon_1726

50. D-Ribose 1,5-phosphomutase, EC 5.4.2.2, 5.4.2.7
   alpha-D-ribose 1-phosphate(2-) <-> D-ribose 5-phosphate  (intracellular)
   Genes: Blon_2184

51. 1-(5-Phosphoribosyl)-5-amino-4-carboxyimidazole:L-aspartate ligase (ADP-forming), EC 6.3.2.6
   H(+) + (2S)-2-[5-amino-1-(5-O-phosphonato-beta-D-ribosyl)imidazole-4-carboxamido]succinate + ADP + phosphate <-> ATP + L-aspartate(1-) + 5-amino-1-(5-phosphonato-D-ribosyl)imidazole-4-carboxylate  (intracellular)
   Genes: Blon_1940

52. 5-carboxyamino-1-(5-phospho-D-ribosyl)imidazole carboxymutase, EC 5.4.99.18
   5-amino-1-(5-phosphonato-D-ribosyl)imidazole-4-carboxylate <-> 5-carboxylatoamino-1-(5-O-phosphonato-D-ribosyl)imidazole(3-)  (intracellular)
   Genes: Blon_1981

53. ATP:AMP phosphotransferase, EC 2.7.4.3
   AMP + ATP <-> 2 ADP  (intracellular)
   Genes: Blon_2216

54. Adenosine ribohydrolase, EC 3.2.2.1, 3.2.2.7, 3.2.2.8
   H2O + adenosine <-> adenine + beta-D-ribose  (intracellular)
   Genes: Blon_0638

55. Inosine ribohydrolase, EC 3.2.2.1, 3.2.2.2, 3.2.2.8
   H2O + inosine <-> hypoxanthine + beta-D-ribose  (intracellular)
   Genes: Blon_0638

56. Guanosine ribohydrolase, EC 3.2.2.1, 3.2.2.2, 3.2.2.8
   H2O + guanosine <-> guanine + beta-D-ribose  (intracellular)
   Genes: Blon_0638

57. Xanthosine ribohydrolase, EC 3.2.2.1
   H2O + xanthosine <-> 9H-xanthine + beta-D-ribose  (intracellular)
   Genes: Blon_0638

58. Adenosine:phosphate alpha-D-ribosyltransferase, EC 2.4.2.1, 2.4.2.28
   adenosine + phosphate <-> adenine + alpha-D-ribose 1-phosphate(2-)  (intracellular)
   Genes: Blon_0638

59. guanosine 3'-diphosphate 5'-triphosphate 5'-phosphohydrolase, EC 3.6.1.11, 3.6.1.40
   2 H(+) + guanosine 3',5'-bis(diphosphate) + phosphate <-> H(+) + guanosine 3'-diphosphate 5'-triphosphate + H2O  (intracellular)
   Genes: Blon_1833

60. ATP:GTP 3'-diphosphotransferase, EC 2.7.6.5
   H(+) + AMP + guanosine 3'-diphosphate 5'-triphosphate <-> ATP + GTP  (intracellular)
   Genes: Blon_0971

61. 2',3'-Cyclic GMP 3'-nucleotidohydrolase, EC 3.1.4.16
   H2O + 2',3'-cyclic GMP <-> H(+) + 3'-GMP  (intracellular)
   Genes: Blon_0019

62. 2',3'-Cyclic AMP 3'-nucleotidohydrolase, EC 3.1.4.16
   H2O + 2',3'-cyclic AMP <-> H(+) + 3'-AMP  (intracellular)
   Genes: Blon_0019

63. ATP:ADP phosphatransferase, EC 2.4.2.12, 2.7.4.6, 3.6.4.10
   ATP + ADP <-> ATP + ADP  (intracellular)
   Genes: Blon_1745

Subsystem: Purine metabolism